One subsystem of Lactobacillus plantarum strain Nizo2891 (Tjmoutinho/Lactobacillus), a genome-scale metabolic model of Lactiplantibacillus plantarum: 111 reactions and 121 genes.
The model file names no subsystems; reactions are grouped by the subsystem or pathway that their identifiers have in BiGG, VMH, KEGG or MetaCyc, so a group may be only a fragment of its pathway.

reaction | equation | compartment | EC | gene rule | PMID
hydrogenase (ubiquinone-8: 2 protons) | 2 H+ [cytosol] + H2 [cytosol] + Ubiquinone-8 [cytosol] => 2 H+ [extracellular] + Ubiquinol-8 [cytosol] | several | 1.18.99.1 | 1590_._220_._peg_._3211 | -
L-methionine R-oxide transport via ABC system | H2O [cytosol] + ATP [cytosol] + L-methionine R-oxide [extracellular] => ADP [cytosol] + Phosphate [cytosol] + H+ [cytosol] + L-methionine R-oxide [cytosol] | several | - | (1590_._220_._peg_._1664 or 1590_._220_._peg_._1764 or 1590_._220_._peg_._208 or 1590_._220_._peg_._2135) and (1590_._220_._peg_._1665 or 1590_._220_._peg_._1765 or 1590_._220_._peg_._207 or 1590_._220_._peg_._2137) | -
Lead (Pb+2) ABC transporter | H2O [cytosol] + ATP [cytosol] + Pb [cytosol] => ADP [cytosol] + Phosphate [cytosol] + H+ [cytosol] + Pb [extracellular] | several | - | 1590_._220_._peg_._2394 or 1590_._220_._peg_._2423 or 1590_._220_._peg_._3103 | -
glycine transport in/out via proton symport | Glycine [extracellular] + H+ [extracellular] <=> Glycine [cytosol] + H+ [cytosol] | several | 2.A.3.1.- | 1590_._220_._peg_._1148 or 1590_._220_._peg_._151 or 1590_._220_._peg_._2403 | -
oligopeptide-transporting ATPase | H2O [cytosol] + ATP [cytosol] + L-alanylglycine [extracellular] => ADP [cytosol] + Phosphate [cytosol] + H+ [cytosol] + L-alanylglycine [cytosol] | several | 3.6.3.23, 3.A.1.5.- | 1590_._220_._peg_._3331 or 1590_._220_._peg_._3329 or 1590_._220_._peg_._3330 or (1590_._220_._peg_._2255 or 1590_._220_._peg_._2256 or 1590_._220_._peg_._3327 or 1590_._220_._peg_._3357 or 1590_._220_._peg_._3450 or 1590_._220_._peg_._3471 or 1590_._220_._peg_._966) | -
Dipeptide transport via ABC system (ala-thr) | H2O [cytosol] + ATP [cytosol] + ala-L-Thr-L [extracellular] => ADP [cytosol] + Phosphate [cytosol] + H+ [cytosol] + ala-L-Thr-L [cytosol] | several | 3.A.1.5.- | 1590_._220_._peg_._3331 or 1590_._220_._peg_._3329 or 1590_._220_._peg_._3330 or (1590_._220_._peg_._2255 or 1590_._220_._peg_._2256 or 1590_._220_._peg_._3327 or 1590_._220_._peg_._3357 or 1590_._220_._peg_._3450 or 1590_._220_._peg_._3471 or 1590_._220_._peg_._966) | -
Dipeptide transport via ABC system (ala-glu) | H2O [cytosol] + ATP [cytosol] + ala-L-glu-L [extracellular] => ADP [cytosol] + Phosphate [cytosol] + H+ [cytosol] + ala-L-glu-L [cytosol] | several | 3.A.1.5.- | 1590_._220_._peg_._3331 or 1590_._220_._peg_._3329 or 1590_._220_._peg_._3330 or (1590_._220_._peg_._2255 or 1590_._220_._peg_._2256 or 1590_._220_._peg_._3327 or 1590_._220_._peg_._3357 or 1590_._220_._peg_._3450 or 1590_._220_._peg_._3471 or 1590_._220_._peg_._966) | -
salicin transport via PEP:Pyr PTS | Phosphoenolpyruvate [cytosol] + Salicin [extracellular] <=> Pyruvate [cytosol] + Salicin-6P [cytosol] | several | - | (1590_._220_._peg_._2339 or 1590_._220_._peg_._2537 or 1590_._220_._peg_._2541 or 1590_._220_._peg_._2936 or 1590_._220_._peg_._481 or 1590_._220_._peg_._769) and (1590_._220_._peg_._2339 or 1590_._220_._peg_._2537 or 1590_._220_._peg_._2541 or 1590_._220_._peg_._481) and (1590_._220_._peg_._2339 or 1590_._220_._peg_._2537 or 1590_._220_._peg_._2541 or 1590_._220_._peg_._481 or 1590_._220_._peg_._769) and 1590_._220_._peg_._3338 | -
D-glucosamine transport via PEP:Pyr PTS | Phosphoenolpyruvate [cytosol] + GLUM [extracellular] <=> Pyruvate [cytosol] + D-Glucosamine phosphate [cytosol] | several | - | 1590_._220_._peg_._3338 | -
D-fructose transport via PEP:Pyr PTS | Phosphoenolpyruvate [cytosol] + D-Fructose [extracellular] <=> Pyruvate [cytosol] + D-fructose-1-phosphate [cytosol] | several | - | 1590_._220_._peg_._2703 and 1590_._220_._peg_._2703 and 1590_._220_._peg_._2703 and 1590_._220_._peg_._3338 | -
mannitol transport via PEP:Pyr PTS | Phosphoenolpyruvate [cytosol] + D-Mannitol [extracellular] <=> Pyruvate [cytosol] + D-mannitol-1-phosphate [cytosol] | several | - | 1590_._220_._peg_._2228 and 1590_._220_._peg_._2230 and 1590_._220_._peg_._2230 and 1590_._220_._peg_._3338 | -
maltose transport via PEP:Pyr PTS | Phosphoenolpyruvate [cytosol] + Maltose [extracellular] <=> Pyruvate [cytosol] + maltose-6-phosphate [cytosol] | several | - | 1590_._220_._peg_._3338 | -
sucrose transport via PEP:Pyr PTS | Phosphoenolpyruvate [cytosol] + Sucrose [extracellular] <=> Pyruvate [cytosol] + 6-Phosphosucrose [cytosol] | several | - | (1590_._220_._peg_._2267 or 1590_._220_._peg_._779) and (1590_._220_._peg_._2267 or 1590_._220_._peg_._779) and 1590_._220_._peg_._3338 | -
Galactitol transport via PEP:Pyr PTS | Phosphoenolpyruvate [cytosol] + Dulcose [extracellular] <=> Pyruvate [cytosol] + Galactitol 1-phosphate [cytosol] | several | - | 1590_._220_._peg_._2559 and 1590_._220_._peg_._2560 and 1590_._220_._peg_._3338 | -
N-Acetyl-D-glucosamine transport via PEP:Pyr PTS | Phosphoenolpyruvate [cytosol] + N-Acetyl-D-glucosamine [extracellular] <=> Pyruvate [cytosol] + N-Acetyl-D-glucosamine 6-phosphate [cytosol] | several | - | (1590_._220_._peg_._1513 or 1590_._220_._peg_._3176) and (1590_._220_._peg_._1513 or 1590_._220_._peg_._3176) and 1590_._220_._peg_._3338 | -
arbutin transport via PEP:Pyr PTS | Phosphoenolpyruvate [cytosol] + Ursin [extracellular] <=> Pyruvate [cytosol] + Arbutin-6P [cytosol] | several | - | (1590_._220_._peg_._2339 or 1590_._220_._peg_._2537 or 1590_._220_._peg_._2541 or 1590_._220_._peg_._2936 or 1590_._220_._peg_._481 or 1590_._220_._peg_._769) and (1590_._220_._peg_._2339 or 1590_._220_._peg_._2537 or 1590_._220_._peg_._2541 or 1590_._220_._peg_._481) and (1590_._220_._peg_._2339 or 1590_._220_._peg_._2537 or 1590_._220_._peg_._2541 or 1590_._220_._peg_._481 or 1590_._220_._peg_._769) and 1590_._220_._peg_._3338 | -
D-sorbitol transport via PEP:Pyr PTS | Phosphoenolpyruvate [cytosol] + Sorbitol [extracellular] <=> Pyruvate [cytosol] + Sorbitol 6-phosphate [cytosol] | several | - | 1590_._220_._peg_._3338 | -
D-mannose transport via PEP:Pyr PTS | Phosphoenolpyruvate [cytosol] + D-Mannose [extracellular] <=> Pyruvate [cytosol] + D-mannose-6-phosphate [cytosol] | several | - | 1590_._220_._peg_._620 or ((1590_._220_._peg_._618 or 1590_._220_._peg_._623 or 1590_._220_._peg_._624) and (1590_._220_._peg_._618 or 1590_._220_._peg_._623 or 1590_._220_._peg_._624) and 1590_._220_._peg_._3338 and 1590_._220_._peg_._619) | -
D-glucose transport via PEP:Pyr PTS | D-Glucose [extracellular] + Phosphoenolpyruvate [cytosol] <=> Pyruvate [cytosol] + D-glucose-6-phosphate [cytosol] | several | - | 1590_._220_._peg_._3338 | -
trehalose transport via PEP:Pyr PTS | Phosphoenolpyruvate [cytosol] + TRHL [extracellular] <=> Pyruvate [cytosol] + Trehalose 6-phosphate [cytosol] | several | - | (1590_._220_._peg_._2208 or 1590_._220_._peg_._2209 or 1590_._220_._peg_._755) and (1590_._220_._peg_._2208 or 1590_._220_._peg_._2209 or 1590_._220_._peg_._755) and 1590_._220_._peg_._3338 | -
cellobiose transport via PEP:Pyr PTS | Phosphoenolpyruvate [cytosol] + CELB [extracellular] <=> Pyruvate [cytosol] + cellobiose 6-phoshate [cytosol] | several | - | ((1590_._220_._peg_._1308 or 1590_._220_._peg_._2937) and (1590_._220_._peg_._2051 or 1590_._220_._peg_._2054 or 1590_._220_._peg_._2191 or 1590_._220_._peg_._2532 or 1590_._220_._peg_._2935 or 1590_._220_._peg_._3034 or 1590_._220_._peg_._3140 or 1590_._220_._peg_._3234)) or (1590_._220_._peg_._1307 or 1590_._220_._peg_._2936 or 1590_._220_._peg_._3141) | -
Cadmium-translocating P-type ATPase | H2O [cytosol] + ATP [cytosol] + Cd2+ [cytosol] => ADP [cytosol] + Phosphate [cytosol] + H+ [cytosol] + Cd2+ [extracellular] | several | 3.6.3.3, 3.6.3.46, 3.A.3.-.- | 1590_._220_._peg_._2394 or 1590_._220_._peg_._2423 or 1590_._220_._peg_._3103 | -
ATP phosphohydrolase (glycerol-3-phosphate-importing) | H2O [cytosol] + ATP [cytosol] + Glycerol-3-phosphate [extracellular] => ADP [cytosol] + Phosphate [cytosol] + H+ [cytosol] + Glycerol-3-phosphate [cytosol] | several | 3.6.3.20, 7.6.2.j | 1590_._220_._peg_._2989 or 1590_._220_._peg_._2990 | -
H2Ot5 | H2O [cytosol] => H2O [extracellular] | several | - | - | -
Na+/glutamate symport | L-Glutamate [extracellular] + Na+ [extracellular] <=> L-Glutamate [cytosol] + Na+ [cytosol] | several | - | 1590_._220_._peg_._1885 | -
L-arabinose transport via proton symport | H+ [extracellular] + L-Arabinose [extracellular] <=> H+ [cytosol] + L-Arabinose [cytosol] | several | - | 1590_._220_._peg_._2569 | -
oligopeptide-transporting ATPase | H2O [cytosol] + ATP [cytosol] + Cys-Gly [extracellular] => ADP [cytosol] + Phosphate [cytosol] + H+ [cytosol] + Cys-Gly [cytosol] | several | 3.6.3.23, 3.A.1.5.- | 1590_._220_._peg_._3331 or 1590_._220_._peg_._3329 or 1590_._220_._peg_._3330 or (1590_._220_._peg_._2255 or 1590_._220_._peg_._2256 or 1590_._220_._peg_._3327 or 1590_._220_._peg_._3357 or 1590_._220_._peg_._3450 or 1590_._220_._peg_._3471 or 1590_._220_._peg_._966) | -
D-gluconate transport via proton symport, reversible | H+ [extracellular] + GLCN [extracellular] <=> H+ [cytosol] + GLCN [cytosol] | several | - | 1590_._220_._peg_._3317 | -
Ammonia transport via diffusion | NH3 [extracellular] <=> NH3 [cytosol] | several | - | 1590_._220_._peg_._2125 | -
nickel transport via ABC system | H2O [cytosol] + ATP [cytosol] + Ni2+ [extracellular] => ADP [cytosol] + Phosphate [cytosol] + H+ [cytosol] + Ni2+ [cytosol] | several | 3.6.3.24, 7.2.2.i | 1590_._220_._peg_._1786 | -
iron (II) transport via ABC system | H2O [cytosol] + ATP [cytosol] + Fe2+ [extracellular] => ADP [cytosol] + Phosphate [cytosol] + H+ [cytosol] + Fe2+ [cytosol] | several | - | 1590_._220_._peg_._458 | -
oligopeptide-transporting ATPase | H2O [cytosol] + ATP [cytosol] + Gly-Met [extracellular] => ADP [cytosol] + Phosphate [cytosol] + H+ [cytosol] + Gly-Met [cytosol] | several | 3.6.3.23, 3.A.1.5.- | 1590_._220_._peg_._3331 or 1590_._220_._peg_._3329 or 1590_._220_._peg_._3330 or (1590_._220_._peg_._2255 or 1590_._220_._peg_._2256 or 1590_._220_._peg_._3327 or 1590_._220_._peg_._3357 or 1590_._220_._peg_._3450 or 1590_._220_._peg_._3471 or 1590_._220_._peg_._966) | -
phosphate-transporting ATPase | H2O [cytosol] + ATP [cytosol] + Phosphate [extracellular] <=> ADP [cytosol] + 2 Phosphate [cytosol] + H+ [cytosol] | several | 3.6.3.27, 3.A.1.7.-, 7.3.2.1 | (1590_._220_._peg_._702 or 1590_._220_._peg_._712) and (1590_._220_._peg_._715 or 1590_._220_._peg_._716) and 1590_._220_._peg_._713 and 1590_._220_._peg_._714 | -
nonpolar-amino-acid-transporting ATPase | H2O [cytosol] + ATP [cytosol] + L-Methionine [extracellular] => ADP [cytosol] + Phosphate [cytosol] + L-Methionine [cytosol] + H+ [cytosol] | several | 3.6.3.22 | (1590_._220_._peg_._1664 or 1590_._220_._peg_._1764 or 1590_._220_._peg_._208 or 1590_._220_._peg_._2135) and (1590_._220_._peg_._1665 or 1590_._220_._peg_._1765 or 1590_._220_._peg_._207 or 1590_._220_._peg_._2137) | -
cytochrome oxidase bo3 (ubiquinol-8: 2.5 protons) | 0.5 O2 [cytosol] + 2.5 H+ [cytosol] + Ubiquinol-8 [cytosol] => H2O [cytosol] + 2.5 H+ [extracellular] + Ubiquinone-8 [cytosol] | several | - | 1590_._220_._peg_._3211 and 1590_._220_._peg_._3212 | -
Choline ABC transport | H2O [cytosol] + ATP [cytosol] + Choline sulfate [extracellular] => ADP [cytosol] + Phosphate [cytosol] + H+ [cytosol] + Choline sulfate [cytosol] | several | - | 1590_._220_._peg_._328 | -
zinc transport via ABC system | H2O [cytosol] + ATP [cytosol] + Zn2+ [extracellular] => ADP [cytosol] + Phosphate [cytosol] + Zn2+ [cytosol] + H+ [cytosol] | several | 3.A.1.15.-, 7.2.2.s | 1590_._220_._peg_._2029 | -
choline transport via ABC system | H2O [cytosol] + ATP [cytosol] + Choline [extracellular] => ADP [cytosol] + Phosphate [cytosol] + H+ [cytosol] + Choline [cytosol] | several | - | 1590_._220_._peg_._328 | -
oligopeptide-transporting ATPase | H2O [cytosol] + ATP [cytosol] + ala-L-asp-L [extracellular] => ADP [cytosol] + Phosphate [cytosol] + H+ [cytosol] + ala-L-asp-L [cytosol] | several | 3.6.3.23, 3.A.1.5.- | 1590_._220_._peg_._3331 or 1590_._220_._peg_._3329 or 1590_._220_._peg_._3330 or (1590_._220_._peg_._2255 or 1590_._220_._peg_._2256 or 1590_._220_._peg_._3327 or 1590_._220_._peg_._3357 or 1590_._220_._peg_._3450 or 1590_._220_._peg_._3471 or 1590_._220_._peg_._966) | -
Gly-Phe ABC transporters | H2O [cytosol] + ATP [cytosol] + Gly-Phe [extracellular] => ADP [cytosol] + Phosphate [cytosol] + H+ [cytosol] + Gly-Phe [cytosol] | several | 3.A.1.5.- | 1590_._220_._peg_._3331 or 1590_._220_._peg_._3329 or 1590_._220_._peg_._3330 or (1590_._220_._peg_._2255 or 1590_._220_._peg_._2256 or 1590_._220_._peg_._3327 or 1590_._220_._peg_._3357 or 1590_._220_._peg_._3450 or 1590_._220_._peg_._3471 or 1590_._220_._peg_._966) | -
D-serine transport via proton symport | H+ [extracellular] + D-Serine [extracellular] <=> H+ [cytosol] + D-Serine [cytosol] | several | 2.A.3.1.- | 1590_._220_._peg_._1148 or 1590_._220_._peg_._151 or 1590_._220_._peg_._2403 | -
SERt2 | L-Serine [extracellular] + H+ [extracellular] <=> L-Serine [cytosol] + H+ [cytosol] | several | 2.A.42.-.- | (1590_._220_._peg_._1148 or 1590_._220_._peg_._151 or 1590_._220_._peg_._2403) or 1590_._220_._peg_._2009 | -
D-xylose transport in via proton symport | H+ [extracellular] + Xylose [extracellular] <=> H+ [cytosol] + Xylose [cytosol] | several | - | 1590_._220_._peg_._2569 or (1590_._220_._peg_._2146 or 1590_._220_._peg_._544) | -
ferrichrome transport via ABC system | H2O [cytosol] + ATP [cytosol] + Ferrichrome [extracellular] => ADP [cytosol] + Phosphate [cytosol] + H+ [cytosol] + Ferrichrome [cytosol] | several | - | 1590_._220_._peg_._3057 | -
D-methionine transport via ABC system | H2O [cytosol] + ATP [cytosol] + D-Methionine [extracellular] => ADP [cytosol] + Phosphate [cytosol] + H+ [cytosol] + D-Methionine [cytosol] | several | 7.4.2.j | (1590_._220_._peg_._1664 or 1590_._220_._peg_._1764 or 1590_._220_._peg_._208 or 1590_._220_._peg_._2135) and (1590_._220_._peg_._1665 or 1590_._220_._peg_._1765 or 1590_._220_._peg_._207 or 1590_._220_._peg_._2137) | -
Butyro-betaine ABC transport | H2O [cytosol] + ATP [cytosol] + Butyro-betaine [extracellular] => ADP [cytosol] + Phosphate [cytosol] + H+ [cytosol] + Butyro-betaine [cytosol] | several | - | 1590_._220_._peg_._2109 and 1590_._220_._peg_._2110 and 1590_._220_._peg_._2110 | -
Gly-Cys ABC transporters | H2O [cytosol] + ATP [cytosol] + Gly-Cys [extracellular] => ADP [cytosol] + Phosphate [cytosol] + H+ [cytosol] + Gly-Cys [cytosol] | several | 3.A.1.5.- | 1590_._220_._peg_._3331 or 1590_._220_._peg_._3329 or 1590_._220_._peg_._3330 or (1590_._220_._peg_._2255 or 1590_._220_._peg_._2256 or 1590_._220_._peg_._3327 or 1590_._220_._peg_._3357 or 1590_._220_._peg_._3450 or 1590_._220_._peg_._3471 or 1590_._220_._peg_._966) | -
Xanthine ion-coupled transport | H+ [extracellular] + XAN [extracellular] <=> H+ [cytosol] + XAN [cytosol] | several | 2.A.40.-.- | 1590_._220_._peg_._1370 | -
oligopeptide-transporting ATPase | H2O [cytosol] + ATP [cytosol] + Gly-Gln [extracellular] => ADP [cytosol] + Phosphate [cytosol] + H+ [cytosol] + Gly-Gln [cytosol] | several | 3.6.3.23, 3.A.1.5.- | 1590_._220_._peg_._3331 or 1590_._220_._peg_._3329 or 1590_._220_._peg_._3330 or (1590_._220_._peg_._2255 or 1590_._220_._peg_._2256 or 1590_._220_._peg_._3327 or 1590_._220_._peg_._3357 or 1590_._220_._peg_._3450 or 1590_._220_._peg_._3471 or 1590_._220_._peg_._966) | -
allantoin transport in via proton symport | H+ [extracellular] + Allantoin [extracellular] <=> H+ [cytosol] + Allantoin [cytosol] | several | - | 1590_._220_._peg_._2431 | -
riboflavin transport in via proton symport | H+ [extracellular] + Riboflavin [extracellular] <=> H+ [cytosol] + Riboflavin [cytosol] | several | - | 1590_._220_._peg_._88 | -
D-alanine transport via proton symport | H+ [extracellular] + D-Alanine [extracellular] <=> H+ [cytosol] + D-Alanine [cytosol] | several | 2.A.3.1.- | (1590_._220_._peg_._1148 or 1590_._220_._peg_._151 or 1590_._220_._peg_._2403) or (1590_._220_._peg_._1148 or 1590_._220_._peg_._151 or 1590_._220_._peg_._2403) | -
D-galactose transport in via proton symport | H+ [extracellular] + Galactose [extracellular] <=> H+ [cytosol] + Galactose [cytosol] | several | - | 1590_._220_._peg_._2569 | -
cytosine transport in via proton symport | H+ [extracellular] + Cytosine [extracellular] <=> H+ [cytosol] + Cytosine [cytosol] | several | - | 1590_._220_._peg_._2431 | -
Na+/malate symporter | L-Malate [extracellular] + Na+ [extracellular] <=> L-Malate [cytosol] + Na+ [cytosol] | several | - | 1590_._220_._peg_._1279 or 1590_._220_._peg_._3387 | -
a-ketoglutarate/malate translocator, extracellular | 2-Oxoglutarate [cytosol] + L-Malate [extracellular] <=> 2-Oxoglutarate [extracellular] + L-Malate [cytosol] | several | - | 1590_._220_._peg_._1268 | -
Transport of a-ketoglutarate, extracellular | 2-Oxoglutarate [extracellular] + H+ [extracellular] <=> 2-Oxoglutarate [cytosol] + H+ [cytosol] | several | 2.A.1.6.- | 1590_._220_._peg_._1279 or 1590_._220_._peg_._3387 | -
Maltose permease MAL31 | H+ [extracellular] + L-Malate [extracellular] <=> H+ [cytosol] + L-Malate [cytosol] | several | 2.A.56.-.- | 1590_._220_._peg_._1279 or 1590_._220_._peg_._3387 | -
Thiamine transporter | H+ [extracellular] + Thiamin [extracellular] <=> H+ [cytosol] + Thiamin [cytosol] | several | - | 1590_._220_._peg_._2431 | -
L-lactate reversible transport via proton symport | H+ [extracellular] + L-Lactate [extracellular] <=> H+ [cytosol] + L-Lactate [cytosol] | several | - | 1590_._220_._peg_._148 | -
L-lysine reversible transport via proton symport | L-Lysine [extracellular] + H+ [extracellular] <=> L-Lysine [cytosol] + H+ [cytosol] | several | - | 1590_._220_._peg_._568 | -
Glycine betaine transport via ABC system | H2O [cytosol] + ATP [cytosol] + BET [extracellular] => ADP [cytosol] + Phosphate [cytosol] + H+ [cytosol] + BET [cytosol] | several | 3.A.1.12.- | (1590_._220_._peg_._2109 and 1590_._220_._peg_._2110 and 1590_._220_._peg_._2110) or 1590_._220_._peg_._2109 | -
Gly-Try ABC transporters | H2O [cytosol] + ATP [cytosol] + Gly-Tyr [extracellular] => ADP [cytosol] + Phosphate [cytosol] + H+ [cytosol] + Gly-Tyr [cytosol] | several | 3.A.1.5.- | 1590_._220_._peg_._3331 or 1590_._220_._peg_._3329 or 1590_._220_._peg_._3330 or (1590_._220_._peg_._2255 or 1590_._220_._peg_._2256 or 1590_._220_._peg_._3327 or 1590_._220_._peg_._3357 or 1590_._220_._peg_._3450 or 1590_._220_._peg_._3471 or 1590_._220_._peg_._966) | -
ATP phosphohydrolase (ferric-ion-transporting) | H2O [cytosol] + ATP [cytosol] + fe3 [extracellular] => ADP [cytosol] + Phosphate [cytosol] + H+ [cytosol] + fe3 [cytosol] | several | 3.6.3.30, 7.2.2.e | - | -
Proton sodium antiport | H+ [cytosol] + Na+ [extracellular] <=> H+ [extracellular] + Na+ [cytosol] | several | - | (1590_._220_._peg_._1878 or 1590_._220_._peg_._2083) or (1590_._220_._peg_._1398 or 1590_._220_._peg_._1449 or 1590_._220_._peg_._478 or 1590_._220_._peg_._995) or (1590_._220_._peg_._1398 or 1590_._220_._peg_._1449 or 1590_._220_._peg_._478 or 1590_._220_._peg_._995) | -
Nitrate reductase (Menaquinol-8) | 2 H+ [cytosol] + Nitrate [cytosol] + Menaquinol 8 [cytosol] <=> H2O [cytosol] + 2 H+ [extracellular] + Nitrite [cytosol] + Menaquinone 8 [cytosol] | several | - | 1590_._220_._peg_._425 and 1590_._220_._peg_._426 and 1590_._220_._peg_._427 and 1590_._220_._peg_._428 | -
manganese transport in via proton symport | Mn2+ [extracellular] + H+ [extracellular] => Mn2+ [cytosol] + H+ [cytosol] | several | 2.A.55.-.- | 1590_._220_._peg_._1792 or 1590_._220_._peg_._1807 or 1590_._220_._peg_._2202 or 1590_._220_._peg_._3014 or 1590_._220_._peg_._3155 | -
cobalt transport in/out via permease (no H+) | Co2+ [cytosol] <=> Co2+ [extracellular] | several | - | 1590_._220_._peg_._2798 | -
Nitrate reductase (Ubiquinol-8) | 2 H+ [cytosol] + Nitrate [cytosol] + Ubiquinol-8 [cytosol] => H2O [cytosol] + 2 H+ [extracellular] + Nitrite [cytosol] + Ubiquinone-8 [cytosol] | several | 1.7.99.4 | 1590_._220_._peg_._425 and 1590_._220_._peg_._426 and 1590_._220_._peg_._427 and 1590_._220_._peg_._428 | -
arsenobetaine transport in via ABC system | H2O [cytosol] + ATP [cytosol] + ARSENOBETAINE [extracellular] => ADP [cytosol] + Phosphate [cytosol] + H+ [cytosol] + ARSENOBETAINE [cytosol] | several | - | 1590_._220_._peg_._2109 and 1590_._220_._peg_._2110 and 1590_._220_._peg_._2110 | -
L-methionine S-oxide transport via ABC system | H2O [cytosol] + ATP [cytosol] + L-Methionine S-oxide [extracellular] => ADP [cytosol] + Phosphate [cytosol] + H+ [cytosol] + L-Methionine S-oxide [cytosol] | several | - | (1590_._220_._peg_._1664 or 1590_._220_._peg_._1764 or 1590_._220_._peg_._208 or 1590_._220_._peg_._2135) and (1590_._220_._peg_._1665 or 1590_._220_._peg_._1765 or 1590_._220_._peg_._207 or 1590_._220_._peg_._2137) | -
Mercury (Hg+2) ABC transporter | H2O [cytosol] + ATP [cytosol] + Hg2+ [cytosol] => ADP [cytosol] + Phosphate [cytosol] + H+ [cytosol] + Hg2+ [extracellular] | several | - | 1590_._220_._peg_._2394 or 1590_._220_._peg_._2423 or 1590_._220_._peg_._3103 | -
oligopeptide-transporting ATPase | H2O [cytosol] + ATP [cytosol] + Ala-Leu [extracellular] => ADP [cytosol] + Phosphate [cytosol] + H+ [cytosol] + Ala-Leu [cytosol] | several | 3.6.3.23, 3.A.1.5.- | 1590_._220_._peg_._3331 or 1590_._220_._peg_._3329 or 1590_._220_._peg_._3330 or (1590_._220_._peg_._2255 or 1590_._220_._peg_._2256 or 1590_._220_._peg_._3327 or 1590_._220_._peg_._3357 or 1590_._220_._peg_._3450 or 1590_._220_._peg_._3471 or 1590_._220_._peg_._966) | -
oligopeptide-transporting ATPase | H2O [cytosol] + ATP [cytosol] + gly-asp-L [extracellular] => ADP [cytosol] + Phosphate [cytosol] + H+ [cytosol] + gly-asp-L [cytosol] | several | 3.6.3.23 | 1590_._220_._peg_._3331 or 1590_._220_._peg_._3329 or 1590_._220_._peg_._3330 or (1590_._220_._peg_._2255 or 1590_._220_._peg_._2256 or 1590_._220_._peg_._3327 or 1590_._220_._peg_._3357 or 1590_._220_._peg_._3450 or 1590_._220_._peg_._3471 or 1590_._220_._peg_._966) | -
cytochrome oxidase bd (menaquinol-8: 2 protons) | 0.5 O2 [cytosol] + 2 H+ [cytosol] + Menaquinol 8 [cytosol] => H2O [cytosol] + 2 H+ [extracellular] + Menaquinone 8 [cytosol] | several | - | 1590_._220_._peg_._3211 or 1590_._220_._peg_._3212 | -
monosaccharide-transporting ATPase | H2O [cytosol] + ATP [cytosol] + D-Ribose [extracellular] => ADP [cytosol] + Phosphate [cytosol] + H+ [cytosol] + D-Ribose [cytosol] | several | 3.6.3.17 | 1590_._220_._peg_._3494 | -
Hypoxanthine ion-coupled transport | H+ [extracellular] + HYXN [extracellular] <=> H+ [cytosol] + HYXN [cytosol] | several | - | 1590_._220_._peg_._1176 or 1590_._220_._peg_._1368 | -
Crotono-betaine ABC transport | H2O [cytosol] + ATP [cytosol] + crotonobetaine [extracellular] => ADP [cytosol] + Phosphate [cytosol] + H+ [cytosol] + crotonobetaine [cytosol] | several | - | 1590_._220_._peg_._2109 and 1590_._220_._peg_._2110 and 1590_._220_._peg_._2110 | -
Dipeptide transport via ABC system (gly-pro-L) | H2O [cytosol] + ATP [cytosol] + gly-pro-L [extracellular] => ADP [cytosol] + Phosphate [cytosol] + H+ [cytosol] + gly-pro-L [cytosol] | several | 3.A.1.5.- | 1590_._220_._peg_._3331 or 1590_._220_._peg_._3329 or 1590_._220_._peg_._3330 or (1590_._220_._peg_._2255 or 1590_._220_._peg_._2256 or 1590_._220_._peg_._3327 or 1590_._220_._peg_._3357 or 1590_._220_._peg_._3450 or 1590_._220_._peg_._3471 or 1590_._220_._peg_._966) | -
Gly-Leu ABC transporters | H2O [cytosol] + ATP [cytosol] + Gly-Leu [extracellular] => ADP [cytosol] + Phosphate [cytosol] + H+ [cytosol] + Gly-Leu [cytosol] | several | 3.A.1.5.- | 1590_._220_._peg_._3331 or 1590_._220_._peg_._3329 or 1590_._220_._peg_._3330 or (1590_._220_._peg_._2255 or 1590_._220_._peg_._2256 or 1590_._220_._peg_._3327 or 1590_._220_._peg_._3357 or 1590_._220_._peg_._3450 or 1590_._220_._peg_._3471 or 1590_._220_._peg_._966) | -
Biotin ABC transporter | H2O [cytosol] + ATP [cytosol] + BIOT [extracellular] => ADP [cytosol] + Phosphate [cytosol] + H+ [cytosol] + BIOT [cytosol] | several | - | 1590_._220_._peg_._1961 or 1590_._220_._peg_._2141 | -
ABC-type manganese permease complex | H2O [cytosol] + ATP [cytosol] + Mn2+ [extracellular] => ADP [cytosol] + Phosphate [cytosol] + Mn2+ [cytosol] + H+ [cytosol] | several | 3.6.3.35, 3.A.1.15.-, 7.2.2.c | 1590_._220_._peg_._1274 and 1590_._220_._peg_._1275 and 1590_._220_._peg_._1276 | -
O2 transport via diffusion | O2 [extracellular] <=> O2 [cytosol] | several | - | - | -
Dipeptide transport via ABC system (gly-glu) | H2O [cytosol] + ATP [cytosol] + gly-glu-L [extracellular] => ADP [cytosol] + Phosphate [cytosol] + H+ [cytosol] + gly-glu-L [cytosol] | several | - | 1590_._220_._peg_._3331 or 1590_._220_._peg_._3329 or 1590_._220_._peg_._3330 or (1590_._220_._peg_._2255 or 1590_._220_._peg_._2256 or 1590_._220_._peg_._3327 or 1590_._220_._peg_._3357 or 1590_._220_._peg_._3450 or 1590_._220_._peg_._3471 or 1590_._220_._peg_._966) | -
oligopeptide-transporting ATPase | H2O [cytosol] + ATP [cytosol] + Ala-Gln [extracellular] => ADP [cytosol] + Phosphate [cytosol] + H+ [cytosol] + Ala-Gln [cytosol] | several | 3.6.3.23, 3.A.1.5.- | 1590_._220_._peg_._3331 or 1590_._220_._peg_._3329 or 1590_._220_._peg_._3330 or (1590_._220_._peg_._2255 or 1590_._220_._peg_._2256 or 1590_._220_._peg_._3327 or 1590_._220_._peg_._3357 or 1590_._220_._peg_._3450 or 1590_._220_._peg_._3471 or 1590_._220_._peg_._966) | -
Uracil permease | H+ [extracellular] + Uracil [extracellular] <=> H+ [cytosol] + Uracil [cytosol] | several | 2.A.40.-.- | 1590_._220_._peg_._2431 or 1590_._220_._peg_._1647 | -
ATP phosphohydrolase (polar-amino-acid-importing) | H2O [cytosol] + ATP [cytosol] + L-Glutamine [extracellular] => ADP [cytosol] + Phosphate [cytosol] + L-Glutamine [cytosol] + H+ [cytosol] | several | 3.6.3.21, 7.4.2.1 | 1590_._220_._peg_._1202 | -
Dipeptide transport via ABC system (met-ala) | H2O [cytosol] + ATP [cytosol] + met-L-ala-L [extracellular] => ADP [cytosol] + Phosphate [cytosol] + H+ [cytosol] + met-L-ala-L [cytosol] | several | 3.A.1.5.- | 1590_._220_._peg_._3331 or 1590_._220_._peg_._3329 or 1590_._220_._peg_._3330 or (1590_._220_._peg_._2255 or 1590_._220_._peg_._2256 or 1590_._220_._peg_._3327 or 1590_._220_._peg_._3357 or 1590_._220_._peg_._3450 or 1590_._220_._peg_._3471 or 1590_._220_._peg_._966) | -
Dipeptide transport via ABC system (gly-asn) | H2O [cytosol] + ATP [cytosol] + gly-asn-L [extracellular] => ADP [cytosol] + Phosphate [cytosol] + H+ [cytosol] + gly-asn-L [cytosol] | several | 3.A.1.5.- | 1590_._220_._peg_._3331 or 1590_._220_._peg_._3329 or 1590_._220_._peg_._3330 or (1590_._220_._peg_._2255 or 1590_._220_._peg_._2256 or 1590_._220_._peg_._3327 or 1590_._220_._peg_._3357 or 1590_._220_._peg_._3450 or 1590_._220_._peg_._3471 or 1590_._220_._peg_._966) | -
Potassium uptake | K+ [extracellular] <=> K+ [cytosol] | several | 1.A.1.-.- | 1590_._220_._peg_._1128 | -
oligopeptide-transporting ATPase | H2O [cytosol] + ATP [cytosol] + Ala-His [extracellular] => ADP [cytosol] + Phosphate [cytosol] + H+ [cytosol] + Ala-His [cytosol] | several | 3.6.3.23, 3.A.1.5.- | 1590_._220_._peg_._3331 or 1590_._220_._peg_._3329 or 1590_._220_._peg_._3330 or (1590_._220_._peg_._2255 or 1590_._220_._peg_._2256 or 1590_._220_._peg_._3327 or 1590_._220_._peg_._3357 or 1590_._220_._peg_._3450 or 1590_._220_._peg_._3471 or 1590_._220_._peg_._966) | -
thiamine transport via ABC system | H2O [cytosol] + ATP [cytosol] + Thiamin [extracellular] => ADP [cytosol] + Phosphate [cytosol] + H+ [cytosol] + Thiamin [cytosol] | several | 7.6.2.p | 1590_._220_._peg_._2240 and 1590_._220_._peg_._2241 | -
CO2 transporter via diffusion | CO2 [extracellular] <=> CO2 [cytosol] | several | - | - | -
NMN permease | Nicotinamide ribonucleotide [extracellular] => Nicotinamide ribonucleotide [cytosol] | several | - | - | -
sulfate transport in via proton symport | Sulfate [extracellular] + H+ [extracellular] => Sulfate [cytosol] + H+ [cytosol] | several | 2.A.53.-.- | - | -
calcium transport in/out via proton antiporter | Ca2+ [extracellular] + H+ [cytosol] => Ca2+ [cytosol] + H+ [extracellular] | several | 2.A.19.-.- | - | -
Heme transport via ABC system | H2O [cytosol] + ATP [cytosol] + Heme [extracellular] => ADP [cytosol] + Phosphate [cytosol] + Heme [cytosol] + H+ [cytosol] | several | - | - | -
chlorideion transport out via diffusion | Cl- [extracellular] => Cl- [cytosol] | several | - | - | -
ATP-dependent permease AUS1 | Lanosterol [extracellular] => Lanosterol [cytosol] | several | - | - | -
L-valine transport in via proton symport | H+ [extracellular] + L-Valine [extracellular] => H+ [cytosol] + L-Valine [cytosol] | several | - | - | -
Branched chain amino acid:H+ symporter (Isoleucine) | H+ [extracellular] + L-Isoleucine [extracellular] => H+ [cytosol] + L-Isoleucine [cytosol] | several | - | - | -
Octadecanoate transport via proton symport | H+ [extracellular] + ocdca [extracellular] => H+ [cytosol] + ocdca [cytosol] | several | - | - | -
Menaquinone transport | Menaquinone 7 [extracellular] => Menaquinone 7 [cytosol] | several | - | - | -
NADH dehydrogenase (demethylmenaquinone-8 & 2.8 protons) | NAD [cytosol] + 2.8 H+ [extracellular] + 2-Demethylmenaquinol 8 [cytosol] => NADH [cytosol] + 3.8 H+ [cytosol] + 2-Demethylmenaquinone 8 [cytosol] | several | 1.6.5.3 | - | -
folate transport via proton simport | H+ [extracellular] + Folate [extracellular] => H+ [cytosol] + Folate [cytosol] | several | - | - | -
Pantothenate sodium symporter | PAN [extracellular] + Na+ [extracellular] => PAN [cytosol] + Na+ [cytosol] | several | - | - | -
spermidine transport via ABC system | H2O [cytosol] + ATP [cytosol] + Spermidine [extracellular] => ADP [cytosol] + Phosphate [cytosol] + H+ [cytosol] + Spermidine [cytosol] | several | 3.6.3.31 | - | -
Copper transport via ABC system | H2O [cytosol] + ATP [cytosol] + Cu2+ [extracellular] => ADP [cytosol] + Phosphate [cytosol] + Cu2+ [cytosol] + H+ [cytosol] | several | - | 1590_._220_._peg_._2394 or 1590_._220_._peg_._2423 or 1590_._220_._peg_._3103 | -
Copper-transporting ATPase | H2O [cytosol] + ATP [cytosol] + Cu2+ [cytosol] => ADP [cytosol] + Phosphate [cytosol] + Cu2+ [extracellular] + H+ [cytosol] | several | 3.6.3.-, 3.6.3.4, 3.A.3.-.- | 1590_._220_._peg_._2394 or 1590_._220_._peg_._2423 or 1590_._220_._peg_._3103 | -
Mg2+-importing ATPase | H2O [cytosol] + ATP [cytosol] + Mg [extracellular] => ADP [cytosol] + Phosphate [cytosol] + H+ [cytosol] + Mg [cytosol] | several | 3.6.3.2, 7.2.2.m | - | -
magnesium transport in/out via permease (no H+) | Mg [cytosol] <=> Mg [extracellular] | several | 1.A.35.-.- | 1590_._220_._peg_._2798 | -

Genes: 1590_._220_._peg_._3211, 1590_._220_._peg_._1664, 1590_._220_._peg_._1764, 1590_._220_._peg_._208, 1590_._220_._peg_._2135, 1590_._220_._peg_._1665, 1590_._220_._peg_._1765, 1590_._220_._peg_._207, 1590_._220_._peg_._2137, 1590_._220_._peg_._2394, 1590_._220_._peg_._2423, 1590_._220_._peg_._3103, 1590_._220_._peg_._1148, 1590_._220_._peg_._151, 1590_._220_._peg_._2403, 1590_._220_._peg_._3331, 1590_._220_._peg_._3329, 1590_._220_._peg_._3330, 1590_._220_._peg_._2255, 1590_._220_._peg_._2256, 1590_._220_._peg_._3327, 1590_._220_._peg_._3357, 1590_._220_._peg_._3450, 1590_._220_._peg_._3471, 1590_._220_._peg_._966, 1590_._220_._peg_._2339, 1590_._220_._peg_._2537, 1590_._220_._peg_._2541, 1590_._220_._peg_._2936, 1590_._220_._peg_._481, 1590_._220_._peg_._769, 1590_._220_._peg_._3338, 1590_._220_._peg_._2703, 1590_._220_._peg_._2989, 1590_._220_._peg_._2990, 1590_._220_._peg_._1885, 1590_._220_._peg_._2569, 1590_._220_._peg_._2228, 1590_._220_._peg_._2230, 1590_._220_._peg_._3317, 1590_._220_._peg_._2125, 1590_._220_._peg_._1786, 1590_._220_._peg_._458, 1590_._220_._peg_._702, 1590_._220_._peg_._712, 1590_._220_._peg_._715, 1590_._220_._peg_._716, 1590_._220_._peg_._713, 1590_._220_._peg_._714, 1590_._220_._peg_._3212, 1590_._220_._peg_._328, 1590_._220_._peg_._2029, 1590_._220_._peg_._2267, 1590_._220_._peg_._779, 1590_._220_._peg_._2559, 1590_._220_._peg_._2560, 1590_._220_._peg_._2009, 1590_._220_._peg_._2146, 1590_._220_._peg_._544, 1590_._220_._peg_._3057, 1590_._220_._peg_._1513, 1590_._220_._peg_._3176, 1590_._220_._peg_._2109, 1590_._220_._peg_._2110, 1590_._220_._peg_._1370, 1590_._220_._peg_._2431, 1590_._220_._peg_._88, 1590_._220_._peg_._1268, 1590_._220_._peg_._1279, 1590_._220_._peg_._3387, 1590_._220_._peg_._620, 1590_._220_._peg_._618, 1590_._220_._peg_._623, 1590_._220_._peg_._624, 1590_._220_._peg_._619, 1590_._220_._peg_._148, 1590_._220_._peg_._568, 1590_._220_._peg_._1878, 1590_._220_._peg_._2083, 1590_._220_._peg_._1398, 1590_._220_._peg_._1449, 1590_._220_._peg_._478, 1590_._220_._peg_._995, 1590_._220_._peg_._425, 1590_._220_._peg_._426, 1590_._220_._peg_._427, 1590_._220_._peg_._428, 1590_._220_._peg_._1792, 1590_._220_._peg_._1807, 1590_._220_._peg_._2202, 1590_._220_._peg_._3014, 1590_._220_._peg_._3155, 1590_._220_._peg_._2798, 1590_._220_._peg_._2208, 1590_._220_._peg_._2209, 1590_._220_._peg_._755, 1590_._220_._peg_._3494, 1590_._220_._peg_._1176, 1590_._220_._peg_._1368, 1590_._220_._peg_._1961, 1590_._220_._peg_._2141, 1590_._220_._peg_._1274, 1590_._220_._peg_._1275, 1590_._220_._peg_._1276, 1590_._220_._peg_._1647, 1590_._220_._peg_._1202, 1590_._220_._peg_._1128, 1590_._220_._peg_._2240, 1590_._220_._peg_._2241, 1590_._220_._peg_._1308, 1590_._220_._peg_._2937, 1590_._220_._peg_._2051, 1590_._220_._peg_._2054, 1590_._220_._peg_._2191, 1590_._220_._peg_._2532, 1590_._220_._peg_._2935, 1590_._220_._peg_._3034, 1590_._220_._peg_._3140, 1590_._220_._peg_._3234, 1590_._220_._peg_._1307, 1590_._220_._peg_._3141

Subsystem: Transport